Path2Models BMID000000140600: Glycerophospholipid metabolism
Organism: Hydrogenobaculum sp. (strain Y04AAS1)
7 reactions and 15 genes.
The model assigns no subsystems; reactions are grouped by the KEGG pathway of their KEGG reaction, so a group may be only a fragment of its pathway. Arrows are two-way because the pipeline did not curate directions.

1. sn-Glycerol-3-phosphate:NAD+ 2-oxidoreductase, EC 1.1.1.261, 1.1.1.8, 1.1.1.94
   H(+) + NADH(2-) + glycerone phosphate <-> sn-glycerol 3-phosphate(2-) + NAD(+)  (intracellular)
   Genes: HY04AAS1_1158
   KEGG R00842

2. acyl-CoA:sn-glycerol-3-phosphate 1-O-acyltransferase, EC 2.3.1.15
   CoA + 1-acyl-sn-glycerol 3-phosphate <-> acyl-CoA + sn-glycerol 3-phosphate(2-)  (intracellular)
   Genes: HY04AAS1_0234 or HY04AAS1_1187 or MetaCyc_GH30_246_MONOMER
   KEGG R00851

3. acyl-CoA:1-acyl-sn-glycerol-3-phosphate 2-O-acyltransferase, EC 2.3.1.51
   a 1,2-diacylglycerol-3-phosphate + CoA <-> 1-acyl-sn-glycerol 3-phosphate + acyl-CoA  (intracellular)
   Genes: HY04AAS1_0433 or HY04AAS1_0695
   KEGG R02241

4. sn-Glycerol-3-phosphate:NADP+ 2-oxidoreductase, EC 1.1.1.261, 1.1.1.94
   H(+) + NADPH + glycerone phosphate <-> NADP(+) + sn-glycerol 3-phosphate(2-)  (intracellular)
   Genes: HY04AAS1_1158 or MetaCyc_GH30_1197_MONOMER
   KEGG R00844

5. Phosphatidylglycerophosphate phosphohydrolase, EC 3.1.3.27
   H2O + 3-(3-sn-phosphatidyl)-sn-glycerol 1-phosphate <-> sn-glycerol 3-phosphate(2-) + phosphate  (intracellular)
   Genes: HY04AAS1_1170 or MetaCyc_GH30_1209_MONOMER
   KEGG R02029

6. CDP-diacylglycerol:sn-glycerol-3-phosphate 3-phosphatidyltransferase, EC 2.7.8.5
   H(+) + CMP + 3-(3-sn-phosphatidyl)-sn-glycerol 1-phosphate <-> a CDP-diacylglycerol + sn-glycerol 3-phosphate(2-)  (intracellular)
   Genes: HY04AAS1_0167 or HY04AAS1_1447 or HY04AAS1_1593 or MetaCyc_GH30_1647_MONOMER
   KEGG R01801

7. CTP:phosphatidate cytidyltransferase, EC 2.7.7.41
   H(+) + diphosphate(3-) + a CDP-diacylglycerol <-> H(+) + a 1,2-diacylglycerol-3-phosphate + CTP(3-)  (intracellular)
   Genes: HY04AAS1_1107 or MetaCyc_GH30_1145_MONOMER
   KEGG R01799

Genes: HY04AAS1_0433, HY04AAS1_0695, HY04AAS1_0234, HY04AAS1_1187, MetaCyc_GH30_246_MONOMER, HY04AAS1_1158, MetaCyc_GH30_1197_MONOMER, HY04AAS1_1170, MetaCyc_GH30_1209_MONOMER, HY04AAS1_1107, MetaCyc_GH30_1145_MONOMER, HY04AAS1_0167, HY04AAS1_1447, HY04AAS1_1593, MetaCyc_GH30_1647_MONOMER